blankName (saracardoso/Metabolic_Models): Arginine and proline metabolism
Organism: Homo sapiens
65 reactions and 53 genes.

reaction | equation | compartment | EC | gene rule | PMID
MAR03809 | citrulline + H+ + Pi -> carbamoyl-phosphate + ornithine | mitochondria | 2.1.3.3 | OTC | 12788037, 893420 Closed in the default model.
MAR03807 | AKG + ornithine <-> glutamate + L-glutamate 5-semialdehyde | mitochondria | 2.6.1.13 | OAT | 11465067, 3816496, 6819292
MAR03806 | glutamate + 2 H+ + NADH <-> H2O + L-glutamate 5-semialdehyde + NAD+ | mitochondria | 1.5.1.12 | ALDH4A1 | 1286669, 2211729
MAR03820 | 1-pyrroline-5-carboxylate + H+ + H2O <-> L-glutamate 5-semialdehyde | mitochondria | 1.5.1.12 | ALDH4A1 | 1286669, 2211729, 8621661
MAR03895 | ATP + glutamate -> ADP + glutamyl-5-phosphate | mitochondria | 2.7.2.11 | ALDH18A1 | 10736367, 8761662 Closed in the default model.
MAR03897 | glutamyl-5-phosphate + H+ + NADPH -> L-glutamate 5-semialdehyde + NADP+ + Pi | mitochondria | 1.2.1.41 | ALDH18A1 | 10736367, 8761662 Closed in the default model.
MAR08416 | acetyl-CoA + glutamate -> CoA + H+ + N-acetyl-L-glutamate | mitochondria | - | NAGS | - Closed in the default model.
MAR03816 | arginine + H2O -> ornithine + urea | cytosol | 3.5.3.1 | ARG2 or ARG1 | 12055339, 3583682, 743206, 9144563
MAR04212 | H+ + ornithine -> CO2 + putrescine | cytosol | 4.1.1.17 | ODC1 | 10623504, 15670771, 6853503, 8608396
MAR04075 | putrescine + S-adenosylmethioninamine -> 5-methylthioadenosine + H+ + spermidine | cytosol | 2.5.1.16 | SRM | 2730590, 3109311
MAR05384 | 5-methylthioadenosine + Pi -> adenine + methylthioribose-1p | cytosol | 2.4.2.28 | MTAP | 1903946, 415762, 5378381, 7732755
MAR04077 | S-adenosylmethioninamine + spermidine -> 5-methylthioadenosine + H+ + spermine | cytosol | 2.5.1.16, 2.5.1.22 | SMS or SRM | 2730590, 3109311
MAR06938 | CoA + H+ + N1-acetylspermidine <-> acetyl-CoA + spermidine | cytosol | 2.3.1.57 | SAT1 or SAT2 | 10978316
MAR06940 | CoA + H+ + N8-acetylspermidine <-> acetyl-CoA + spermidine | cytosol | - | - | -
MAR08603 | acetyl-CoA + putrescine -> CoA + H+ + N-acetylputrescine | cytosol | 2.3.1.57 | SAT1 or SAT2 | -
MAR08604 | H2O + N-acetylputrescine + O2 -> H+ + H2O2 + N4-acetylaminobutanal + NH3 | cytosol | 1.4.3.4 | AOC1 or MAOB or AOC3 or AOC2 or MAOA | -
MAR08605 | H2O + N4-acetylaminobutanal + NAD+ -> 4-acetamidobutanoate + 2 H+ + NADH | cytosol | 1.2.1.3 | ALDH3A2 or ALDH2 or ALDH1B1 or ALDH9A1 or ALDH7A1 | -
MAR06965 | dehydrospermidine + H+ + NADH <-> NAD+ + spermidine | cytosol | 2.5.1.46 | DHPS | 9188485, 9188485, 9188485, 9188485
MAR08606 | H2O + O2 + putrescine -> 4-aminobutanal + H+ + H2O2 + NH3 | cytosol | 1.4.3.22 | AOC1 or AOC2 | - Closed in the default model.
MAR08425 | H2O + N-acetylornithine <-> acetate + ornithine | cytosol | 3.5.1.14 | ABHD14A-ACY1 or ACY1 | -
MAR03832 | arginine + H2O -> citrulline + H+ + NH3 | cytosol | 3.5.3.6 | - | - Closed in the default model.
MAR03956 | CO2 + H2O -> H+ + HCO3- | mitochondria | 4.2.1.1 | CA5B or CA5A | -
MAR04073 | H+ + SAM -> CO2 + S-adenosylmethioninamine | cytosol | 4.1.1.50 | AMD1 | 1764068
MAR04190 | arginine + H+ + NADPH + O2 -> H2O + N-(omega)-hydroxyarginine + NADP+ | cytosol | 1.14.13.39 | NOS2 or NOS1 or NOS3 | 11125020, 7515853 Closed in the default model.
MAR03993 | 2 N-(omega)-hydroxyarginine + NADPH + 2 O2 -> 2 citrulline + H+ + 2 H2O + NADP+ + 2 NO | cytosol | 1.14.13.39 | NOS2 or NOS1 or NOS3 | - Closed in the default model.
MAR04191 | arginine + H+ -> agmatine + CO2 | mitochondria | 4.1.1.19 | AZIN2 | 10800966, 14738999
MAR04424 | agmatine + H2O -> putrescine + urea | mitochondria | 3.5.3.11 | AGMAT | 11804860, 14648699
MAR04422 | H+ + ornithine -> CO2 + putrescine | extracellular | 4.1.1.17 | ODC1 | 10623504, 15670771, 6853503, 8608396
MAR04423 | H2O + O2 + putrescine -> 4-aminobutanal + H+ + H2O2 + NH3 | extracellular | 1.4.3.10, 1.4.3.6 | AOC1 or AOC3 or AOC2 | 12072962, 15795708, 17006978, 6403048
MAR04583 | creatine + H+ + SAH <-> guanidinoacetate + SAM | cytosol | 2.1.1.2 | GAMT | 11165387, 12969151, 13192118, 15465786, 8547310
MAR06932 | H2O + O2 + spermine -> H+ + H2O2 + NH3 + spermine monoaldehyde | extracellular | 1.4.3.6, 1.4.3.21, 1.4.3.22 | AOC1 or AOC3 or AOC2 | 7040832, 10047787 Closed in the default model.
MAR06935 | H2O + O2 + spermine monoaldehyde -> H+ + H2O2 + NH3 + spermine dialdehyde | extracellular | 1.4.3.6, 1.4.3.21, 1.4.3.22 | AOC1 or AOC3 or AOC2 | 10047787, 7040832 Closed in the default model.
MAR06942 | H2O + O2 + spermidine -> H+ + H2O2 + NH3 + spermidine monoaldehyde 1 | extracellular | 1.4.3.6, 1.4.3.21, 1.4.3.22 | AOC1 or AOC3 or AOC2 | 10047787, 7040832 Closed in the default model.
MAR06948 | H2O + O2 + spermidine monoaldehyde 1 -> H+ + H2O2 + NH3 + spermidine dialdehyde | extracellular | 1.4.3.6, 1.4.3.21, 1.4.3.22 | AOC1 or AOC3 or AOC2 | 7040832, 10047787 Closed in the default model.
MAR06945 | H2O + O2 + spermidine -> H+ + H2O2 + NH3 + spermidine monoaldehyde 2 | extracellular | 1.4.3.6, 1.4.3.21, 1.4.3.22 | AOC1 or AOC3 or AOC2 | 7040832, 10047787 Closed in the default model.
MAR06951 | H2O + O2 + spermidine monoaldehyde 2 -> H+ + H2O2 + NH3 + spermidine dialdehyde | extracellular | 1.4.3.6, 1.4.3.21, 1.4.3.22 | AOC1 or AOC3 or AOC2 | 10047787, 7040832 Closed in the default model.
MAR06966 | 1,3-diaminopropane + 1-pyrroline <-> dehydrospermidine | cytosol | 2.5.1.46 | DHPS | 9188485, 9188485, 9188485, 9188485
MAR08426 | arginine + H2O -> ornithine + urea | mitochondria | 3.5.3.1 | ARG2 or ARG1 | -
MAR08427 | ADP + creatine-phosphate + H+ -> ATP + creatine | mitochondria | 2.7.3.2 | CKM or CKMT2 or CKB or CKMT1A or CKMT1B | - Closed in the default model.
MAR08431 | creatine-phosphate -> creatinine + Pi | cytosol | - | - | -
MAR08432 | FAD + sarcosine + THF -> 5,10-methylene-THF + FADH2 + glycine | mitochondria | 1.5.8.3 | SARDH | -
MAR00251: 2, 3-Diketo-5-Methylthio-1-Phosphopentane Degradation Reaction | 2,3-diketo-5-methylthiopentyl-1-phosphate + H2O + O2 -> 4-methylthio-2-oxobutanoic acid + formate + 2 H+ + Pi | cytosol | - | - | 2543672 Closed in the default model.
MAR08607 | 4-methylthio-2-oxobutanoic acid + glutamine + 2 H+ -> glutamate + methionine | cytosol | - | - | -
MAR02023: L-Arginine, NADPH:Oxygen Oxidoreductase (Nitric-Oxide-Forming) | arginine + 2 NADPH + 2 O2 -> citrulline + 2 H2O + 2 NADP+ + NO | cytosol | 1.14.13.39 | NOS2 or NOS1 or NOS3 | 11125020, 7515853
MAR03819 | 1-pyrroline-5-carboxylate + H+ + H2O <-> L-glutamate 5-semialdehyde | cytosol | 1.5.1.12 | ALDH4A1 | -
MAR03833 | 1-pyrroline-5-carboxylate + 2 H+ + NADPH -> NADP+ + proline | cytosol | 1.5.1.2 | PYCR3 or PYCR2 or PYCR1 or LEFTY1 | 12514185, 2722838, 3768405, 6250440
MAR04776 | AKG + O2 + proline -> CO2 + succinate + trans-4-hydroxy-L-proline | cytosol | 1.14.11.2 | P4HA2 or P4HA1 or P4HA3 | - Closed in the default model.
MAR04778 | NAD+ + trans-4-hydroxy-L-proline -> 2 H+ + L-1-pyrroline-3-hydroxy-5-carboxylate + NADH | cytosol | 1.5.1.2 | PYCR3 or PYCR2 or PYCR1 or LEFTY1 | 12514185, 3768405, 6250440, 675382
MAR04780 | NADP+ + trans-4-hydroxy-L-proline -> 2 H+ + L-1-pyrroline-3-hydroxy-5-carboxylate + NADPH | cytosol | 1.5.1.2 | PYCR3 or PYCR2 or PYCR1 or LEFTY1 | 12514185, 3768405, 6250440, 675382
MAR08610 | FAD + proline -> 1-pyrroline-5-carboxylate + FADH2 + H+ | cytosol | 1.5.99.8 | PRODH2 | - Closed in the default model.
MAR03835 | 1-pyrroline-5-carboxylate + 2 H+ + NADH -> NAD+ + proline | cytosol | 1.5.1.2 | PYCR3 or PYCR2 or PYCR1 or LEFTY1 | 12376638, 12514185, 16730026, 3768405, 6250440, 9003320
MAR03837 | 1-pyrroline-5-carboxylate + 2 H+ + NADH -> NAD+ + proline | mitochondria | 1.5.1.2 | PYCR3 or PYCR2 or PYCR1 or LEFTY1 | -
MAR04777 | AKG + O2 + proline -> CO2 + succinate + trans-4-hydroxy-L-proline | mitochondria | 1.14.11.2 | P4HA2 or P4HA1 or P4HA3 | - Closed in the default model.
MAR04779 | NAD+ + trans-4-hydroxy-L-proline -> 2 H+ + L-1-pyrroline-3-hydroxy-5-carboxylate + NADH | mitochondria | 1.5.1.2 | PYCR3 or PYCR2 or PYCR1 or LEFTY1 | 12514185, 3768405, 6250440, 675382
MAR04784 | 2 H2O + L-1-pyrroline-3-hydroxy-5-carboxylate + NAD+ -> H+ + L-erythro-4-hydroxyglutamate + NADH | mitochondria | 1.5.1.12 | ALDH4A1 | 1286669, 15535970, 2211729
MAR04786 | AKG + L-erythro-4-hydroxyglutamate -> 4-hydroxy-2-oxoglutarate + glutamate | mitochondria | 2.6.1.1, 2.6.1.23 | GOT1 or GOT2 | -
MAR04787 | 4-hydroxy-2-oxoglutarate -> glyoxalate + pyruvate | mitochondria | 4.1.3.16 | HOGA1 | -
MAR08097 | 2 H+ + L-erythro-4-hydroxyglutamate + NADH <-> H2O + L-4-hydroxyglutamate semialdehyde + NAD+ | mitochondria | 1.5.1.12 | ALDH4A1 | -
MAR08096 | H+ + H2O + L-1-pyrroline-3-hydroxy-5-carboxylate <-> L-4-hydroxyglutamate semialdehyde | mitochondria | 1.5.1.12 | ALDH4A1 | -
MAR08098 | L-erythro-4-hydroxyglutamate + OAA -> 4-hydroxy-2-oxoglutarate + aspartate | mitochondria | 2.6.1.21 | GOT2 | -
MAR04785 | 2 H2O + L-1-pyrroline-3-hydroxy-5-carboxylate + NADP+ -> H+ + L-erythro-4-hydroxyglutamate + NADPH | mitochondria | 1.5.1.12 | ALDH4A1 | 1286669, 2211729
MAR04781 | NADP+ + trans-4-hydroxy-L-proline -> 2 H+ + L-1-pyrroline-3-hydroxy-5-carboxylate + NADPH | mitochondria | 1.5.1.2 | PYCR3 or PYCR2 or PYCR1 or LEFTY1 | 12514185, 3768405, 6250440, 675382
MAR08611 | FAD + proline -> 1-pyrroline-5-carboxylate + FADH2 + H+ | mitochondria | 1.5.99.8 | PRODH or PRODH2 | - Closed in the default model.
MAR03838 | 1-pyrroline-5-carboxylate + H+ + ubiquinol -> proline + ubiquinone | mitochondria | 1.5.99.8 | PRODH or PRODH2 | 18506409 Closed in the default model.
MAR08609 | 1-pyrroline-5-carboxylate + 2 H+ + NADPH -> NADP+ + proline | mitochondria | 1.5.1.2 | PYCR3 or PYCR2 or PYCR1 or LEFTY1 | -

Genes: ALDH4A1, OAT, OTC, ARG2, ARG1, PYCR3, PYCR2, PYCR1, LEFTY1, PRODH, PRODH2, ALDH18A1, CA5B, CA5A, NOS2, NOS1, NOS3, AMD1, SRM, SMS, AZIN2, ODC1, AOC1, AOC3, AOC2, AGMAT, GAMT, P4HA2, P4HA1, P4HA3, GOT1, GOT2, HOGA1, MTAP, SAT1, SAT2, DHPS, NAGS, ABHD14A-ACY1, ACY1, CKM, CKMT2, CKB, CKMT1A, CKMT1B, SARDH, MAOB, MAOA, ALDH3A2, ALDH2, ALDH1B1, ALDH9A1, ALDH7A1